One carbon pool by folate in Megamonas hypermegale ART12/1
Subsystem of Path2Models BMID000000142350, a genome-scale metabolic model of Megamonas hypermegale ART12/1. It holds 12 reactions and 10 genes.
The model assigns no subsystems; reactions are grouped by the KEGG pathway of their KEGG reaction, so a group may be only a fragment of its pathway. Arrows are two-way because the pipeline did not curate directions.

reaction | equation | compartment | EC | gene rule | PMID
MNXR16754_i: 5,10-methylenetetrahydrofolate,NADPH:dUMP C-methyltransferase | H(+) + (6R)-5,10-methylenetetrahydrofolate + dUMP + NADPH ⇌ dTMP + NADP(+) + (6S)-5,6,7,8-tetrahydrofolate | intracellular | 2.1.1.148 | MHY_11790 | -
MNXR2551_i: 10-Formyltetrahydrofolate:5'-phosphoribosylglycinamide formyltransferase | H(+) + N(2)-formyl-N(1)-(5-phospho-D-ribosyl)glycinamide(2-) + (6S)-5,6,7,8-tetrahydrofolate ⇌ 10-formyltetrahydrofolate(2-) + N(1)-(5-phospho-D-ribosyl)glycinamide(1-) | intracellular | 2.1.2.2 | MHY_10240 or MHY_05740 or MHY_10230 or MHY_18040 | -
MNXR588_i: 10-Formyltetrahydrofolate:5'-phosphoribosyl-5-amino-4-imidazolecarboxamide formyltransferase | 10-formyltetrahydrofolate(2-) + 5-amino-1-(5-phospho-D-ribosyl)imidazole-4-carboxamide(2-) ⇌ 5-formamido-1-(5-phospho-D-ribosyl)imidazole-4-carboxamide(2-) + (6S)-5,6,7,8-tetrahydrofolate | intracellular | 2.1.2.3 | MHY_05740 or MHY_10230 or MHY_10240 or MHY_18040 | -
MNXR2619_i: 5,10-Methylenetetrahydrofolate:glycine hydroxymethyltransferase | (6R)-5,10-methylenetetrahydrofolate + H2O + glycine ⇌ L-serine + (6S)-5,6,7,8-tetrahydrofolate | intracellular | 2.1.2.1 | MHY_07050 or MHY_28910 | -
MNXR55550_i: S-aminomethyldihydrolipoylprotein:(6S)-tetrahydrofolate aminomethyltransferase (ammonia-forming) | NH4(+) + dihydrolipoylprotein + (6R)-5,10-methylenetetrahydrofolate ⇌ (6S)-5,6,7,8-tetrahydrofolate + S(8)-aminomethyldihydrolipoylprotein | intracellular | 2.1.2.10 | MHY_28910 or MHY_07050 | -
MNXR3495_i: 5-Methyltetrahydrofolate:L-homocysteine S-methyltransferase | L-methionine zwitterion + (6S)-5,6,7,8-tetrahydrofolate ⇌ homocysteine zwitterion + 5-methyltetrahydrofolate(2-) | intracellular | 2.1.1.13, 2.1.1.14 | MHY_05560 | -
MNXR15637_i: R04326 | H2O + N(1)-(5-phospho-D-ribosyl)glycinamide(1-) + (6R)-5,10-methenyltetrahydrofolate ⇌ 2 H(+) + N(2)-formyl-N(1)-(5-phospho-D-ribosyl)glycinamide(2-) + (6S)-5,6,7,8-tetrahydrofolate | intracellular | 2.1.2.2 | MHY_10240 | -
MNXR55425_i: 10-Formyltetrahydrofolate:L-methionyl-tRNA N-formyltransferase | (6S)-5,6,7,8-tetrahydrofolate + N-formylmethionyl-tRNA(fMet) ⇌ 10-formyltetrahydrofolate(2-) + Met-tRNA(Met) | intracellular | 2.1.2.9 | MHY_11540 | -
MNXR2319_i: Formate:tetrahydrofolate ligase (ADP-forming) | ATP + formate + (6S)-5,6,7,8-tetrahydrofolate ⇌ 10-formyltetrahydrofolate(2-) + ADP + phosphate | intracellular | 3.5.4.9, 6.3.4.3 | MHY_18040 or MHY_05740 or MHY_10230 or MHY_10240 | -
MNXR14750_i: 5,10-Methylenetetrahydrofolate:D-alanine 2-hydroxymethyltransferase | D-alanine zwitterion + (6R)-5,10-methylenetetrahydrofolate + H2O ⇌ 2-methylserine zwitterion + (6S)-5,6,7,8-tetrahydrofolate | intracellular | 2.1.2.7 | MHY_07050 or MHY_28910 | -
MNXR55443_i: 5-Formyltetrahydrofolate cyclo-ligase (ADP-forming) | H(+) + ATP + 5-Formyltetrahydrofolate ⇌ H(+) + (6R)-5,10-methenyltetrahydrofolate + ADP + phosphate | intracellular | 6.3.3.2 | MHY_01720 | -
MNXR55428_i: S-Aminomethyldihydrolipoylprotein:(6S)-tetrahydrofolate aminomethyltransferase (ammonia-forming) | H2O + (6R)-5,10-methenyltetrahydrofolate ⇌ H(+) + 5-Formyltetrahydrofolate | intracellular | 2.1.2.10 | MHY_28910 | -